Arginine and proline metabolism in Staphylococcus aureus subsp. aureus JH1
Subsystem of 359787.11 (emmamglass/PATHGENN), a genome-scale metabolic model of Staphylococcus aureus subsp. aureus JH1. It holds 33 reactions and 41 genes.
The model file names no subsystems; reactions are grouped by the subsystem or pathway that their identifiers have in BiGG, VMH, KEGG or MetaCyc, so a group may be only a fragment of its pathway.
Identifiers like sau:SA2428 are KEGG genes, often of other species, which seem to stand in for this genome's matching genes.

reaction | equation | compartment | EC | gene rule | PMID
ARGININE-DEIMINASE-RXN | L-Arginine + H2O => Citrulline + NH3 | cytosol | 3.5.3.6 | sau:SA2428 | -
N-(omega)-Hydroxyarginine,NADPH:oxygen oxidoreductase(nitric-oxide-forming) | 2 N-(omega)-Hydroxyarginine + NADPH + 2 O2 <=> 2 H2O + NADP + H+ + 2 Citrulline + 2 NO | cytosol | 1.14.13.165, 1.14.13.39 | toq:HCG51_05865 | -
L-erythro-4-Hydroxyglutamate:2-oxoglutarate aminotransferase | (2S,4R)-2-amino-4-hydroxypentanedioate + 2-Oxoglutarate <=> (2R)-2-hydroxy-4-oxopentanedioate + L-Glutamate | cytosol | 2.6.1.1, 2.6.1.23 | tphg:FUT81_09625 | -
L-Ornithine:2-oxo-acid aminotransferase | Ornithine + 2-Oxoglutarate <=> L-Glutamate5-semialdehyde + L-Glutamate | cytosol | 2.6.1.13 | sau:SA0179 or sah:SaurJH1_0976 | -
2-N-acetyl-L-ornithine:L-glutamate N-acetyltransferase | N-Acetylornithine + L-Glutamate <=> N-Acetyl-L-glutamate + Ornithine | cytosol | 2.3.1.35 | sau:SA0177 | -
L-Ornithine Ammonia-Lyase (Cyclizing; L-Proline-Forming) | Ornithine => L-Proline + NH3 | cytosol | 4.3.1.12 | car:cauri_1343 | -
1-pyrroline-5-carboxylate reductase | L-Proline + NADP <=> 1-Pyrroline-5-carboxylate + NADPH + 2 H+ | cytosol | 1.5.1.2 | aka:TKWG_11425 or fpla:A4U99_07255 or sad:SAAV_1493 | -
1-pyrroline-5-carboxylate reductase | NAD + L-Proline <=> NADH + 2 H+ + 1-Pyrroline-5-carboxylate | cytosol | 1.5.1.2 | aka:TKWG_11425 or fpla:A4U99_07255 or sad:SAAV_1493 | -
Proline Racemase | L-Proline => D-Proline | cytosol | 5.1.1.4 | hdi:HDIA_0807 | -
Carbamoyl-phosphate:L-ornithine carbamoyltransferase | Ornithine + Carbamoylphosphate => Phosphate + H+ + Citrulline | cytosol | 2.1.3.3 | sau:SA2427 or sah:SaurJH1_1252 | -
ARGINASE-RXN | H2O + L-Arginine <=> Urea + Ornithine | cytosol | 3.5.3.1 | sau:SA1968 | -
Urea:carbon-dioxide ligase (ADP-forming) | ATP + Urea + H2CO3 <=> ADP + Phosphate + H+ + Allophanate | cytosol | 6.3.4.6 | thw:BMG03_12635 | -
Urea-1-carboxylate amidohydrolase | Allophanate + H2O + 3 H+ => 2 CO2 + 2 NH3 | cytosol | 3.5.1.54 | psb:Psyr_2720 or rle:pRL100433 or acb:A1S_1269 or ndp:E2C04_14660 | -
ACETYLGLUTKIN-RXN | ATP + N-Acetyl-L-glutamate <=> ADP + n-acetylglutamyl-phosphate | cytosol | 2.7.2.8 | sau:SA0176 | -
N-Acetyl-G-Glutamyl-Phosphate Reductase, Irreversible, Mitochondrial | n-acetylglutamyl-phosphate + NADPH + H+ <=> 2-Acetamido-5-oxopentanoate + NADP + Phosphate | cytosol | 1.2.1.38 | sah:SaurJH1_0174 | -
Amino-Acid N-Acetyltransferase | Acetyl-CoA + L-Glutamate => CoA + H+ + N-Acetyl-L-glutamate | cytosol | 2.3.1.1 | sau:SA0177 or psuu:Psuf_024680 or rhoz:GXP67_11135 | -
L-Glutamate 5-semialdehyde:NAD+ oxidoreductase | H2O + NAD + L-Glutamate5-semialdehyde <=> NADH + L-Glutamate + 2 H+ | cytosol | 1.2.1.88, 1.5.1.12 | sau:SA2341 or let:O77CONTIG1_03057 | -
N4-Acetylaminobutanal:NAD+ oxidoreductase | N4-Acetylaminobutanal + H2O + NAD <=> 4-Acetamidobutanoate + NADH + 2 H+ | cytosol | 1.2.1.3 | sau:SA0162 or sah:SaurJH1_2010 or sau:SA1924 | -
4-Aminobutyraldehyde:NAD+ oxidoreductase | 4-Aminobutanal + H2O + NADP <=> GABA + NADPH + 2 H+ | cytosol | 1.2.1.3 | sau:SA0162 or sah:SaurJH1_2010 or sau:SA1924 | -
1-pyrroline dehydrogenase | H2O + NAD + 4-Aminobutanal <=> NADH + 2 H+ + GABA | cytosol | 1.2.1.-, 1.2.1.19, 1.2.1.3 | sau:SA0162 or sah:SaurJH1_2010 or sau:SA1924 | -
HPROa | trans-4-Hydroxy-L-proline + NAD <=> 3-Hydroxy-L-1-pyrroline-5-carboxylate + NADH + 2 H+ | cytosol | 1.5.1.2 | aka:TKWG_11425 or fpla:A4U99_07255 or sad:SAAV_1493 | -
L-hydroxyproline dehydrogenase (NADP) | NADP + trans-4-Hydroxy-L-proline <=> NADPH + 2 H+ + 3-Hydroxy-L-1-pyrroline-5-carboxylate | cytosol | 1.5.1.2 | aka:TKWG_11425 or fpla:A4U99_07255 or sad:SAAV_1493 | -
Acetyl-Coa:Putrescine N-Acetyltransferase | Putrescine + Acetyl-CoA => N-Acetylputrescine + CoA + H+ | cytosol | 2.3.1.57 | bamn:BASU_0552 or pih:UB51_10430 or ssp:SSP1903 or psn:Pedsa_0823 or bcu:BCAH820_3210 | -
ARGDC | L-Arginine + H+ <=> Agmatine + CO2 | cytosol | 4.1.1.19 | spor:SporoP33_09465 | -
D-Aspartate:2-oxoglutarate aminotransferase | D-Aspartate + 4-Hydroxy-2-oxoglutarate <=> 4-Hydroxy-L-glutamate + Oxaloacetate | cytosol | 2.6.1.21 | sau:SA1571 | -
L-erythro-4-Hydroxyglutamate:NAD+ oxidoreductase | NADH + 2 H+ + 4-Hydroxy-L-glutamate <=> L-4-Hydroxyglutamatesemialdehyde + H2O + NAD | cytosol | 1.5.1.12, 1.5.99.8 | sau:SA2341 or let:O77CONTIG1_03057 | -
Atp:L-Arginine Nomega-Phosphotransferase | ATP + L-Arginine <=> Phosphoarginine + ADP + H+ | cytosol | 2.7.3.3 | alp:LPB137_00180 | -
4-Guanidinobutanamide amidohydrolase | 4-Guanidinobutanamide + H2O => 4-Guanidinobutanoate + NH3 | cytosol | 3.5.1.4 | lagg:B0E33_10030 or vei:Veis_0353 | -
Creatinine amidohydrolase | Creatinine + H2O <=> Creatine | cytosol | 3.5.2.10 | crs:FQB35_12790 | -
L-Arginine,NADPH:oxygen oxidoreductase (nitric-oxide-forming) | 3 NADPH + 4 O2 + 2 L-Arginine + H+ => 2 NO + 4 H2O + 3 NADP + 2 Citrulline | cytosol | 1.14.13.39 | toq:HCG51_05865 | -
L-Arginine,Nadph:Oxygen Oxidoreductase (N-(Omega)-Hydroxyarginine-Forming) | NADPH + O2 + L-Arginine + H+ => H2O + NADP + N-(omega)-Hydroxyarginine | cytosol | 1.14.13.39 | toq:HCG51_05865 | -
Creatinine iminohydrolase | H2O + H+ + Creatinine <=> N-Methylhydantoin + NH3 | cytosol | 3.5.4.1, 3.5.4.21 | sfa:Sfla_2548 | -
rxn05124 | gamma-L-Glutamylputrescine + H2O + O2 => gamma-glutamyl-gamma-butyraldehyde + NH3 + H2O2 | cytosol | 1.4.3.-, 1.4.3.M3 | bac:BamMC406_5161 | -